A KEGG organism pathway
Organism: Pseudomonas sp. Y39-6 (Prokaryotes > Bacteria > other Gammaproteobacteria > Pseudomonas)
The steps and any description are KEGG's general ones. This genome's genes are matched to them by orthology.

[Reaction sequence 1]
1. D-Glucose 1-phosphate => dTDP-glucose. dTTP + D-Glucose 1-phosphate <=> Diphosphate + dTDP-glucose (R02328, EC 2.7.7.24). Catalysed by glucose-1-phosphate thymidylyltransferase: rfbA (HXW90_23240).
2. dTDP-glucose => dTDP-4-oxo-6-deoxy-D-glucose. dTDP-glucose <=> dTDP-4-oxo-6-deoxy-D-glucose + H2O (R06513, EC 4.2.1.46). Catalysed by dTDP-glucose 4,6-dehydratase: rfbB (HXW90_01340), rfbB (HXW90_23250).
3. dTDP-4-oxo-6-deoxy-D-glucose <=> dTDP-4-dehydro-beta-L-rhamnose (R06514, EC 5.1.3.13). Catalysed by dTDP-4-dehydrorhamnose 3,5-epimerase: rfbC (HXW90_23235).
4. dTDP-4-dehydro-beta-L-rhamnose => dTDP-L-rhamnose. dTDP-L-rhamnose + NADP+ <=> dTDP-4-dehydro-beta-L-rhamnose + NADPH + H+ (R02777, EC 1.1.1.133). Catalysed by dTDP-4-dehydrorhamnose reductase: rfbD (HXW90_23245), HXW90_28115.

This pathway is Polyketide sugar unit biosynthesis - Pseudomonas sp. Y39-6.
KEGG pathway psyq00523
Class: Metabolism > Metabolism of terpenoids and polyketides

[Modules complete in this genome]
- dTDP-L-Rha biosynthesis, Glc-1P => dTDP-L-Rha (M00793)
